Pyrimidine metabolism in Corynebacterium diphtheriae
Subsystem of KBase model GCF_001457455.1, a genome-scale metabolic model of Corynebacterium diphtheriae. It holds 28 reactions and 25 genes.
The model file names no subsystems; reactions are grouped by the subsystem or pathway that their identifiers have in BiGG, VMH, KEGG or MetaCyc, so a group may be only a fragment of its pathway.

1. ATP:CMP phosphotransferase, EC 2.7.4.14, 2.7.4.25
   ATP + CMP + H+ <-> ADP + CDP  (cytosol)
   Genes: cmk [AT687_RS05780]
   KEGG R00512

2. 2'-Deoxycytidine diphosphate:oxidized-thioredoxin 2'-oxidoreductase, EC 1.17.4.1
   CDP + trdrd -> H2O + dCDP + trdox  (cytosol)
   Genes: nrdE [AT687_RS08985] and nrdI [AT687_RS09360] and nrdI [AT687_RS08990] and nrdF [AT687_RS08975] and nrdF [AT687_RS09365]
   KEGG R02024

3. ATP:dCDP phosphotransferase, EC 2.7.4.6
   ATP + dCDP <-> ADP + dCTP  (cytosol)
   Genes: ndk [AT687_RS08650]
   KEGG R02326

4. ATP:dCMP phosphotransferase, EC 2.7.4.14, 2.7.4.25
   ATP + H+ + dCMP <-> ADP + dCDP  (cytosol)
   Genes: cmk [AT687_RS05780]
   KEGG R01665

5. NADPH:oxidized-thioredoxin oxidoreductase, EC 1.6.4.5, 1.8.1.9
   NADPH + H+ + trdox <-> NADP + trdrd  (cytosol)
   Genes: trxB [AT687_RS11550]
   KEGG R02016

6. 2'-Deoxyuridine 5'-triphosphate:oxydized-thioredoxin 2'-oxidoreductase, EC 1.17.4.2
   CTP + trdrd -> H2O + dCTP + trdox  (cytosol)
   Genes: AT687_RS01885
   KEGG R02022

7. 2'-Deoxyuridine 5'-triphosphate:oxydized-thioredoxin 2'-oxidoreductase, EC 1.17.4.2
   UTP + trdrd -> H2O + dUTP + trdox  (cytosol)
   Genes: AT687_RS01885
   KEGG R02023

8. ATP:dUDP phosphotransferase, EC 2.7.4.6
   ATP + dUDP <-> ADP + dUTP  (cytosol)
   Genes: ndk [AT687_RS08650]
   KEGG R02331

9. dUTP nucleotidohydrolase, EC 3.6.1.19, 3.6.1.23
   H2O + dUTP -> PPi + 2 H+ + dUMP  (cytosol)
   Genes: dut [AT687_RS06865] and dut [AT687_RS05445]
   KEGG R02100

10. 5,10-Methylenetetrahydrofolate:dUMP C-methyltransferase, EC 2.1.1.45
   5-10-Methylenetetrahydrofolate + dUMP -> dTMP + Dihydrofolate  (cytosol)
   Genes: AT687_RS03555
   KEGG R02101

11. ATP:dTMP phosphotransferase, EC 2.7.4.12, 2.7.4.13, 2.7.4.9
   ATP + H+ + dTMP <-> ADP + dTDP  (cytosol)
   Genes: AT687_RS03050
   KEGG R02094

12. ATP:dTDP phosphotransferase, EC 2.7.4.6
   ATP + dTDP <-> ADP + TTP  (cytosol)
   Genes: ndk [AT687_RS08650]
   KEGG R02093

13. 2'-Deoxyuridine 5'-diphosphate:oxidized-thioredoxin 2'-oxidoreductase, EC 1.17.4.1
   UDP + trdrd -> H2O + dUDP + trdox  (cytosol)
   Genes: nrdE [AT687_RS08985] and nrdI [AT687_RS09360] and nrdI [AT687_RS08990] and nrdF [AT687_RS08975] and nrdF [AT687_RS09365]
   KEGG R02018

14. ATP:CDP phosphotransferase, EC 2.7.4.6
   ATP + CDP <-> ADP + CTP  (cytosol)
   Genes: ndk [AT687_RS08650]
   KEGG R00570

15. Orotidine-5'-phosphate:diphosphate phospho-alpha-D-ribosyl-transferase, EC 2.4.2.10
   PRPP + Orotate -> PPi + H+ + Orotidylic acid  (cytosol)
   Genes: pyrE [AT687_RS10195]
   KEGG R01870

16. orotidine-5'-phosphate carboxy-lyase (UMP-forming), EC 4.1.1.23
   H+ + Orotidylic acid -> CO2 + UMP  (cytosol)
   Genes: pyrF [AT687_RS06435]
   KEGG R00965

17. ATP:UMP phosphotransferase, EC 2.7.4.14, 2.7.4.22, 2.7.4.4
   ATP + H+ + UMP -> ADP + UDP  (cytosol)
   KEGG R00158

18. (S)-Dihydroorotate amidohydrolase, EC 3.5.2.3
   H2O + S-Dihydroorotate <-> H+ + N-Carbamoyl-L-aspartate  (cytosol)
   Genes: AT687_RS06450
   KEGG R01993

19. ITP:cytidine 5'-phosphotransferase, EC 2.7.1.48
   ITP + Cytidine <-> CMP + H+ + IDP  (cytosol)
   Genes: cmk [AT687_RS05780]
   KEGG R00962

20. thymidine:phosphate deoxy-alpha-D-ribosyltransferase, EC 2.4.2.2, 2.4.2.4
   Phosphate + Thymidine <-> Thymine + deoxyribose-1-phosphate  (cytosol)
   Genes: AT687_RS09580
   KEGG R01570

21. deoxyuridine:orthophosphate 2-deoxy-D-ribosyltransferase, EC 2.4.2.1, 2.4.2.23, 2.4.2.3
   Phosphate + Deoxyuridine <-> Uracil + deoxyribose-1-phosphate  (cytosol)
   Genes: deoD [AT687_RS00930]
   KEGG R02484

22. uracil hydro-lyase (adding D-ribose 5-phosphate;pseudouridine-5'-phosphate-forming), EC 3.2.-.-, 4.2.1.70
   Uracil + ribose-5-phosphate -> H2O + Pseudouridine 5'-phosphate  (cytosol)
   Genes: (truA [AT687_RS02360] and truB [AT687_RS07195]) or (AT687_RS07730 and AT687_RS05775)
   KEGG R01055

23. UMP:diphosphate phospho-alpha-D-ribosyltransferase, EC 2.4.2.9
   Uracil + PRPP -> PPi + H+ + UMP  (cytosol)
   Genes: pyrR [AT687_RS06460] and upp [AT687_RS02800]
   KEGG R00966

24. hydrogen-carbonate:L-glutamine amido-ligase (ADP-forming, carbamate-phosphorylating), EC 6.3.5.5
   H2O + 2 ATP + L-Glutamine + H2CO3 -> 2 ADP + Phosphate + L-Glutamate + 2 H+ + Carbamoylphosphate  (cytosol)
   Genes: carA [AT687_RS06445] and carB [AT687_RS06440]
   KEGG R00575

25. Carbamoyl-phosphate:L-aspartate carbamoyltransferase, EC 2.1.3.2
   L-Aspartate + Carbamoylphosphate -> Phosphate + H+ + N-Carbamoyl-L-aspartate  (cytosol)
   Genes: AT687_RS06455
   KEGG R01397

26. Deoxycytidine aminohydrolase, EC 3.5.4.14, 3.5.4.5
   H2O + H+ + Deoxycytidine -> NH3 + Deoxyuridine  (cytosol)
   Genes: AT687_RS09585
   KEGG R02485

27. Cytidine aminohydrolase, EC 3.5.4.5
   H2O + H+ + Cytidine -> NH3 + Uridine  (cytosol)
   Genes: AT687_RS09585
   KEGG R01878

28. ATP:UDP phosphotransferase, EC 2.7.4.6
   ATP + UDP <-> ADP + UTP  (cytosol)
   Genes: ndk [AT687_RS08650]
   KEGG R00156